One subsystem of AGORA2 Salmonella enterica subsp enterica serovar Agona str 63 H 87, a genome-scale metabolic model of Salmonella enterica subsp enterica serovar Agona str 63 H 87, version 2.01: 38 reactions and 40 genes.

1. R07384
   CMP + 2 proton + Plasmenylethanolamine <-> 1-Alkenyl-2-acylglycerol + CDP-ethanolamine(1-)  (cytosol)
   Genes: WP_000964138.1 or SA63_RS11695
   MetaNetX MNXR17268

2. Ethanolamine ammonia-lyase, EC 4.3.1.7
   Ethanolamine -> Acetaldehyde + Ammonium  (cytosol)
   Genes: (WP_000769990.1 or SA63_RS12370) or (WP_000372344.1 or SA63_RS12375) or (WP_000423763.1 or SA63_RS15185)
   Rhea 15316; KEGG R00749; MetaNetX MNXR97968

3. Ethanolamine phosphorylase, EC 4.99.1.-
   Ethanolamine + hydrogenphosphate -> (2-Aminoethyl)phosphonate + Hydrogen peroxide  (cytosol)
   Genes: SA63_RS16530 or SA63_RS09990
   MetaNetX MNXR15609

4. glucosamine-1-phosphate N-acetyltransferase, EC 2.3.1.157
   Acetyl-CoA + D-Glucosamine 1-phosphate -> N-Acetyl-D-glucosamine 1-phosphate + Coenzyme A + proton  (cytosol)
   Genes: 1265619.3.4249_5_4.peg
   MetaNetX MNXR2417

5. glutamine synthetase (uaaAgld), EC 6.3.1.2
   ATP + Ammonium + Undecaprenyl-diphospho-N-acetylmuramoyl-(N-acetylglucosamine)-L-alanyl-D-glutamyl-L-lysyl-D-alanyl-D-alanine -> ADP + proton + hydrogenphosphate + Undecaprenyl-diphospho-N-acetylmuramoyl-(N-acetylglucosamine)-L-alanyl-D-glutaminyl-L-lysyl-D-alanyl-D-alanine  (cytosol)
   Genes: SA63_RS13025
   MetaNetX MNXR83019

6. Hexadecanoyl(palmitoyl)-glycerol-3-phosphate O-acyltransferase
   Glycerol 3-phosphate + fa6coa,Iso-C16:0 CoA Isohexadecanoyl-CoA <-> 1-hexadecanoyl-sn-glycerol 3-phosphate + Coenzyme A  (cytosol)
   Genes: (SA63_RS18475 or WP_001272784.1) or (SA63_RS00850 and SA63_RS15385)
   MetaNetX MNXR80496

7. phosphoglucosamine mutase, EC 5.4.2.10
   D-Glucosamine 1-phosphate <-> D-Glucosamine 6-phosphate  (cytosol)
   Genes: 1265619.3.265_3.peg
   MetaNetX MNXR4183

8. Stearoyl-glycerol-3-phosphate O-acyltransferase
   Glycerol 3-phosphate + Stearoyl-CoA (n-C18:0CoA) -> 1-octadecanoyl-sn-glycerol 3-phosphate + Coenzyme A  (cytosol)
   Genes: (WP_001272784.1 or SA63_RS18475) or (SA63_RS15385 and SA63_RS00850)
   MetaNetX MNXR92341

9. Tetradecanoyl-CoA(myristoyl)-glycerol-3-phosphate O-acyltransferase
   Glycerol 3-phosphate + Tetradecanoyl-CoA (n-C14:0CoA) <-> 1-tetradecanoyl-sn-glycerol 3-phosphate + Coenzyme A  (cytosol)
   Genes: (SA63_RS18475 or WP_001272784.1) or (SA63_RS15385 and SA63_RS00850)
   MetaNetX MNXR28660

10. dTDP-4-amino-4,6-dideoxy-D-glucose transaminase, EC 2.6.1.59
   dTDP-4-dehydro-6-deoxy-alpha-D-glucose(2-) + L-glutamate -> 2-Oxoglutarate + dTDP-4-amino-4,6-dideoxy-D-galactose  (cytosol)
   Genes: SA63_RS21525
   MetaNetX MNXR76035

11. dTDP-4-amino-4,6-dideoxy-D-glucose acetyltransferase, EC 2.3.1.210
   Acetyl-CoA + dTDP-4-amino-4,6-dideoxy-D-galactose -> Coenzyme A + dTDP-4-acetamido-4,6-dideoxy-D-galactose + proton  (cytosol)
   Genes: SA63_RS21520
   MetaNetX MNXR94268

12. DTDP-4-Dehydrorhamnose 3, 5-Epimerase, EC 5.1.3.13
   dTDP-4-dehydro-6-deoxy-alpha-D-glucose(2-) -> dTDP-4-dehydro-6-deoxy-L-mannose(2-)  (cytosol)
   Genes: SA63_RS16875 or WP_001747576.1
   MetaNetX MNXR74752

13. myristoyl-lipoteichoic acid synthesis (n=24), linked, N-acetylglucosamine substituted, EC 2.7.8.-
   Myristoyllipoteichoic acid (n=24), linked, unsubstituted + 24 UDP-N-acetyl-alpha-D-glucosamine(2-) <-> 24 proton + Myristoyllipoteichoic acid (n=24), linked, N-acetyl-D-glucosamine + 24 UDP  (cytosol)
   Genes: SA63_RS21490
   MetaNetX MNXR67455

14. palmitoyl-lipoteichoic acid synthesis (n=24), linked, N-acetylglucosamine substituted, EC 2.7.8.-
   Palmitoyllipoteichoic acid (n=24), linked, unsubstituted + 24 UDP-N-acetyl-alpha-D-glucosamine(2-) <-> 24 proton + Palmitoyllipoteichoic acid (n=24), linked, N-acetyl-D-glucosamine + 24 UDP  (cytosol)
   Genes: SA63_RS21490
   MetaNetX MNXR67454

15. stearoyl-lipoteichoic acid synthesis (n=24), linked, N-acetylglucosamine substituted, EC 2.7.8.-
   Stearoyllipoteichoic acid (n=24), linked, unsubstituted + 24 UDP-N-acetyl-alpha-D-glucosamine(2-) <-> 24 proton + Stearoyllipoteichoic acid (n=24), linked, N-acetyl-D-glucosamine + 24 UDP  (cytosol)
   Genes: SA63_RS21490
   MetaNetX MNXR67456

16. anteisopentadecanoyl-lipoteichoic acid synthesis (n=24), linked, N-acetylglucosamine substituted, EC 2.7.8.-
   Anteisopentadecanoyllipoteichoic acid (n=24), linked, unsubstituted + 24 UDP-N-acetyl-alpha-D-glucosamine(2-) <-> Anteisopentadecanoyllipoteichoic acid (n=24), linked, N-acetyl-D-glucosamine + 24 proton + 24 UDP  (cytosol)
   Genes: SA63_RS21490
   MetaNetX MNXR67461

17. anteisoheptadecanoyl-lipoteichoic acid synthesis (n=24), linked, N-acetylglucosamine substituted, EC 2.7.8.-
   Anteisoheptadecanoyllipoteichoic acid (n=24), linked, unsubstituted + 24 UDP-N-acetyl-alpha-D-glucosamine(2-) <-> Anteisoheptadecanoyllipoteichoic acid (n=24), linked, N-acetyl-D-glucosamine + 24 proton + 24 UDP  (cytosol)
   Genes: SA63_RS21490
   MetaNetX MNXR67458

18. isotetradecanoyl-lipoteichoic acid synthesis (n=24), linked, N-acetylglucosamine substituted, EC 2.7.8.-
   Isotetradecanoyllipoteichoic acid (n=24), linked, unsubstituted + 24 UDP-N-acetyl-alpha-D-glucosamine(2-) <-> 24 proton + Isotetradecanoyllipoteichoic acid (n=24), linked, N-acetyl-D-glucosamine + 24 UDP  (cytosol)
   Genes: SA63_RS21490
   MetaNetX MNXR67459

19. isopentadecanoyl-lipoteichoic acid synthesis (n=24), linked, N-acetylglucosamine substituted, EC 2.7.8.-
   Isopentadecanoyllipoteichoic acid (n=24), linked, unsubstituted + 24 UDP-N-acetyl-alpha-D-glucosamine(2-) <-> 24 proton + Isopentadecanoyllipoteichoic acid (n=24), linked, N-acetyl-D-glucosamine + 24 UDP  (cytosol)
   Genes: SA63_RS21490
   MetaNetX MNXR67460

20. isohexadecanoyl-lipoteichoic acid synthesis (n=24), linked, N-acetylglucosamine substituted, EC 2.7.8.-
   Isohexadecanoyllipoteichoic acid (n=24), linked, unsubstituted + 24 UDP-N-acetyl-alpha-D-glucosamine(2-) <-> 24 proton + Isohexadecanoyllipoteichoic acid (n=24), linked, N-acetyl-D-glucosamine + 24 UDP  (cytosol)
   Genes: SA63_RS21490
   MetaNetX MNXR67462

21. isoheptadecanoyl-lipoteichoic acid synthesis (n=24), linked, N-acetylglucosamine substituted, EC 2.7.8.-
   Isoheptadecanoyllipoteichoic acid (n=24), linked, unsubstituted + 24 UDP-N-acetyl-alpha-D-glucosamine(2-) <-> 24 proton + Isoheptadecanoyllipoteichoic acid (n=24), linked, N-acetyl-D-glucosamine + 24 UDP  (cytosol)
   Genes: SA63_RS21490
   MetaNetX MNXR67457

22. UDP-N-acetylenolpyruvoylglucosamine reductase, EC 1.1.1.158
   proton + Nicotinamide adenine dinucleotide phosphate - reduced + UDP-N-acetyl-3-O-(1-carboxyvinyl)-D-glucosamine -> Nicotinamide adenine dinucleotide phosphate + UDP-N-acetylmuramate  (cytosol)
   Genes: WP_000149799.1 or SA63_RS15800
   MetaNetX MNXR55988

23. UDP-N-acetylmuramoyl-L-alanine synthetase, EC 6.3.2.8
   L-alanine + ATP + UDP-N-acetylmuramate -> ADP + proton + hydrogenphosphate + UDP-N-acetylmuramoyl-L-alanine  (cytosol)
   Genes: SA63_RS11675 or (WP_000167226.1 or WP_000919206.1)
   MetaNetX MNXR55986

24. UDP-N-acetylmuramoyl-L-alanyl-D-glutamate synthetase, EC 6.3.2.9
   ATP + D-Glutamate + UDP-N-acetylmuramoyl-L-alanine -> ADP + proton + hydrogenphosphate + UDP-N-acetylmuramoyl-L-alanyl-D-glutamate  (cytosol)
   Genes: SA63_RS11690
   MetaNetX MNXR5205

25. UDP-N-acetylmuramoyl-L-alanyl-D-glutamate:L-lysine ligase
   ATP + L-lysine + UDP-N-acetylmuramoyl-L-alanyl-D-glutamate <-> ADP + proton + hydrogenphosphate + UDP-N-acetylmuramoyl-L-alanyl-alpha-D-glutamyl-L-lysine  (cytosol)
   Genes: WP_006493293.1 or SA63_RS03240

26. UDP-N-acetylmuramoyl-L-alanyl-D-glutamyl-meso-2,6-diaminopimelate synthetase, EC 6.3.2.13
   meso-2,6-Diaminoheptanedioate + ATP + UDP-N-acetylmuramoyl-L-alanyl-D-glutamate -> ADP + proton + hydrogenphosphate + UDP-N-acetylmuramoyl-L-alanyl-D-gamma-glutamyl-meso-2,6-diaminopimelate  (cytosol)
   Genes: SA63_RS11705
   MetaNetX MNXR5186

27. UDP-N-acetylmuramoyl-L-alanyl-D-glutamyl-meso-2,6-diaminopimeloyl-D-alanyl-D-alanine synthetase, EC 6.3.2.15
   D-Alanyl-D-alanine + ATP + UDP-N-acetylmuramoyl-L-alanyl-D-gamma-glutamyl-meso-2,6-diaminopimelate -> ADP + proton + hydrogenphosphate + UDP-N-acetylmuramoyl-L-alanyl-D-glutamyl-meso-2,6-diaminopimeloyl-D-alanyl-D-alanine  (cytosol)
   MetaNetX MNXR5251

28. phospho-N-acetylmuramoyl-pentapeptide-transferase (meso-2,6-diaminopimelate), EC 2.7.8.13
   Undecaprenyl phosphate + UDP-N-acetylmuramoyl-L-alanyl-D-glutamyl-meso-2,6-diaminopimeloyl-D-alanyl-D-alanine -> Undecaprenyl-diphospho-N-acetylmuramoyl-L-alanyl-D-glutamyl-meso-2,6-diaminopimeloyl-D-alanyl-D-alanine + UMP  (cytosol)
   Genes: SA63_RS11695 or WP_000964138.1
   MetaNetX MNXR4101

29. UDP-N-acetylglucosamine-N-acetylmuramyl-(pentapeptide)pyrophosphoryl-undecaprenol N-acetylglucosamine transferase, EC 2.4.1.227
   UDP-N-acetyl-alpha-D-glucosamine(2-) + Undecaprenyl-diphospho-N-acetylmuramoyl-L-alanyl-D-glutamyl-meso-2,6-diaminopimeloyl-D-alanyl-D-alanine -> proton + Undecaprenyl-diphospho-N-acetylmuramoyl-(N-acetylglucosamine)-L-ala-D-glu-meso-2,6-diaminopimeloyl-D-ala-D-ala + UDP  (cytosol)
   Genes: WP_000016613.1 or SA63_RS11680
   MetaNetX MNXR55985

30. glutamine synthetase (uaagmda), EC 6.3.1.2
   ATP + Ammonium + Undecaprenyl-diphospho-N-acetylmuramoyl-(N-acetylglucosamine)-L-ala-D-glu-meso-2,6-diaminopimeloyl-D-ala-D-ala -> ADP + proton + hydrogenphosphate + Undecaprenyl-diphospho-N-acetylmuramoyl-(N-acetylglucosamine)-L-alanyl-D-glutaminyl-meso-2,6-diaminopimeloyl-D-alanyl-D-alanine  (cytosol)
   Genes: SA63_RS13025
   MetaNetX MNXR83021

31. Peptidoglycan subunit synthesis
   Peptidoglycan polymer (n-1 subunits) + proton + Undecaprenyl-diphospho-N-acetylmuramoyl-(N-acetylglucosamine)-L-ala-D-glu-meso-2,6-diaminopimeloyl-D-ala-D-ala -> Peptidoglycan polymer (n subunits) + Carbon dioxide + Undecaprenyl diphosphate  (cytosol)
   Genes: SA63_RS04150 or SA63_RS23095
   MetaNetX MNXR67415

32. undecaprenyl-diphosphatase, EC 3.6.1.27
   Water + Undecaprenyl diphosphate -> proton + hydrogenphosphate + Undecaprenyl phosphate  (cytosol)
   Genes: SA63_RS00840 or WP_001281933.1 or WP_001747665.1
   MetaNetX MNXR55989

33. UDP-N-acetylglucosamine:undecaprenylphosphate N-acetylglucosamine -1-phosphate transferase, EC 2.7.8.33
   UDP-N-acetyl-alpha-D-glucosamine(2-) + Undecaprenyl phosphate -> UMP + Undecaprenyl diphospho N-acetyl-glucosamine  (cytosol)
   Genes: SA63_RS21490
   MetaNetX MNXR81467

34. phospho-N-acetylmuramoyl-pentapeptide-transferase (gamma-glutamate), EC 2.7.8.13
   UDP-N-acetylmuramoyl-L-alanyl-gamma-D-glutamyl-L-lysyl-D-alanyl-D-alanine + Undecaprenyl phosphate -> Undecaprenyl-diphospho-N-acetylmuramoyl-L-alanyl-gamma-D-glutamyl-L-lysyl-D-alanyl-D-alanine + UMP  (cytosol)
   Genes: SA63_RS11695 or WP_000964138.1
   MetaNetX MNXR55822

35. UDP-N-acetylglucosamine-N-acetylmuramyl-(pentapeptide)pyrophosphoryl-undecaprenol N-acetylglucosamine transferase, EC 2.4.1.227
   Undecaprenyl-diphospho-N-acetylmuramoyl-L-alanyl-gamma-D-glutamyl-L-lysyl-D-alanyl-D-alanine + UDP-N-acetyl-alpha-D-glucosamine(2-) -> proton + Undecaprenyl-diphospho-N-acetylmuramoyl-(N-acetylglucosamine)-L-alanyl-gamma-D-glutamyl-L-lysyl-D-alanyl-D-alanine + UDP  (cytosol)
   Genes: WP_000016613.1 or SA63_RS11680
   MetaNetX MNXR55984

36. glutamine synthetase (uaaGgla), EC 6.3.1.2
   ATP + Ammonium + Undecaprenyl-diphospho-N-acetylmuramoyl-(N-acetylglucosamine)-L-alanyl-gamma-D-glutamyl-L-lysyl-D-alanyl-D-alanine -> ADP + proton + hydrogenphosphate + Undecaprenyl-diphospho-N-acetylmuramoyl-(N-acetylglucosamine)-L-alanyl-D-isoglutaminyl-L-lysyl-D-alanyl-D-alanine  (cytosol)
   Genes: SA63_RS13025
   MetaNetX MNXR83020

37. Undecaprenyl diphosphate synthase, EC 2.5.1.31
   Farnesyl diphosphate + 8 Isopentenyl diphosphate -> 8 Diphosphate + Undecaprenyl diphosphate  (cytosol)
   Genes: SA63_RS16050
   MetaNetX MNXR55990

38. URFGTT, EC 2.1.1.-
   2-Octaprenyl-6-methoxy-1,4-benzoquinone + S-Adenosyl-L-methionine -> 2-Octaprenyl-3-methyl-6-methoxy-1,4-benzoquinone + S-Adenosyl-L-homocysteine + proton  (cytosol)
   Genes: 1265619.3.3548_13.peg
   MetaNetX MNXR56039

Genes: SA63_RS21490, WP_006493293.1, SA63_RS03240, WP_000964138.1, SA63_RS11695, WP_000769990.1, SA63_RS12370, WP_000372344.1, SA63_RS12375, WP_000423763.1, SA63_RS15185, SA63_RS16530, SA63_RS09990, 1265619.3.4249_5_4.peg, SA63_RS13025, SA63_RS18475, WP_001272784.1, SA63_RS00850, SA63_RS15385, SA63_RS04150, SA63_RS23095, 1265619.3.265_3.peg, SA63_RS21520, SA63_RS21525, SA63_RS16875, WP_001747576.1, SA63_RS11705, WP_000016613.1, SA63_RS11680, SA63_RS11690, SA63_RS11675, WP_000167226.1, WP_000919206.1, WP_000149799.1, SA63_RS15800, SA63_RS00840, WP_001281933.1, WP_001747665.1, SA63_RS16050, 1265619.3.3548_13.peg

Subsystem: Cell wall biosynthesis